Model Exported from COBRA Toolbox (lzh0321/dMORP-different-pH): 4. Nucleotide metabolism (part 1 of 11)
Organism: an organism or community that the file does not name
1529 reactions and 554 genes.

1. ATP:L-rhamnulose 1-phosphotransferase (R0049)
   ATP [cytoplasm] + L-Xylulose [cytoplasm] + 0.155287 prot_standard [unknownCompartment3] → ADP [cytoplasm] + L-Xylulose-1-phosphate [cytoplasm]

2. L-xylulose 1-phosphate glycolaldehyde-lyase (glycerone-phosphate-forming) (R0047)
   L-Xylulose-1-phosphate [cytoplasm] + 0.0540905 prot-A0A8B4BVG8 [unknownCompartment3] → Glycerone-phosphate [cytoplasm] + Glycolaldehyde [cytoplasm]
   Genes: SAMN02745208_01628

3. D-Glyceraldehyde-3-phosphate ketol-isomerase (reversible) (R0006_REV)
   Glycerone-phosphate [cytoplasm] + 4.90866e-06 prot-A0A8B4BWT2 [unknownCompartment3] → Glyceraldehyde3-phosphate [cytoplasm]
   Genes: SAMN02745208_02565

4. D-Glyceraldehyde-3-phosphate ketol-isomerase (R0006)
   Glyceraldehyde3-phosphate [cytoplasm] + 4.90866e-06 prot-A0A8B4BWT2 [unknownCompartment3] → Glycerone-phosphate [cytoplasm]
   Genes: SAMN02745208_02565

5. D-Fructose-1,6-bisphosphate D-glyceraldehyde-3-phosphate-lyase (reversible) (R0008_REV_EXP_1)
   Glyceraldehyde3-phosphate [cytoplasm] + Glycerone-phosphate [cytoplasm] + 0.131486 prot-A0A8B4BYP2 [unknownCompartment3] → D-Fructose1-6-bisphosphate [cytoplasm]
   Genes: SAMN02745208_02692

6. D-Fructose-1,6-bisphosphate 1-phosphohydrolase (R0005)
   D-Fructose1-6-bisphosphate [cytoplasm] + H2O [cytoplasm] + 0.0528619 prot-A0A8B4C0B0 [unknownCompartment3] → D-fructose-6-phosphate [cytoplasm] + Phosphate [cytoplasm]
   Genes: SAMN02745208_02689

7. D-Glucose-6-phosphate ketol-isomerase (reversible) (R0012_REV)
   D-fructose-6-phosphate [cytoplasm] + 0.00418168 prot-A0A8B4BY73 [unknownCompartment3] → Glucose-6-phosphate [cytoplasm]
   Genes: SAMN02745208_02384

8. D-Glucose-6-phosphate ketol-isomerase (R0012)
   Glucose-6-phosphate [cytoplasm] + 0.00418168 prot-A0A8B4BY73 [unknownCompartment3] → D-fructose-6-phosphate [cytoplasm]
   Genes: SAMN02745208_02384

9. ATP:D-fructose-6-phosphate 1-phosphotransferase (R0024)
   ATP [cytoplasm] + D-fructose-6-phosphate [cytoplasm] + 0.0266495 prot-A0A8B4BQN2 [unknownCompartment3] → ADP [cytoplasm] + D-Fructose1-6-bisphosphate [cytoplasm]
   Genes: SAMN02745208_00148

10. D-Fructose-1,6-bisphosphate D-glyceraldehyde-3-phosphate-lyase (R0008_EXP_1)
   D-Fructose1-6-bisphosphate [cytoplasm] + 0.131486 prot-A0A8B4BYP2 [unknownCompartment3] → Glyceraldehyde3-phosphate [cytoplasm] + Glycerone-phosphate [cytoplasm]
   Genes: SAMN02745208_02692

11. D-Glyceraldehyde-3-phosphate:NADP+ oxidoreductase(phosphorylating) (R0007_EXP_1)
   Glyceraldehyde3-phosphate [cytoplasm] + NAD [cytoplasm] + Phosphate [cytoplasm] + 0.0227407 prot-A0A8B4BYN3 [unknownCompartment3] → 1-3-Bisphospho-D-glycerate [cytoplasm] + H+ [cytoplasm] + NADH [cytoplasm]
   Genes: SAMN02745208_02567

12. D-Glyceraldehyde-3-phosphate:NADP+ oxidoreductase(phosphorylating) (reversible) (R0007_REV_EXP_1)
   1-3-Bisphospho-D-glycerate [cytoplasm] + H+ [cytoplasm] + NADH [cytoplasm] + 0.136568 prot-A0A8B4BYN3 [unknownCompartment3] → Glyceraldehyde3-phosphate [cytoplasm] + NAD [cytoplasm] + Phosphate [cytoplasm]
   Genes: SAMN02745208_02567

13. D-Glyceraldehyde-3-phosphate:NADP+ oxidoreductase(phosphorylating) (R0007_EXP_2)
   Glyceraldehyde3-phosphate [cytoplasm] + NAD [cytoplasm] + Phosphate [cytoplasm] + 0.0235828 prot-A0A8B4BVH8 [unknownCompartment3] → 1-3-Bisphospho-D-glycerate [cytoplasm] + H+ [cytoplasm] + NADH [cytoplasm]
   Genes: SAMN02745208_02161

14. D-Glyceraldehyde-3-phosphate:NADP+ oxidoreductase(phosphorylating) (reversible) (R0007_REV_EXP_2)
   1-3-Bisphospho-D-glycerate [cytoplasm] + H+ [cytoplasm] + NADH [cytoplasm] + 0.141625 prot-A0A8B4BVH8 [unknownCompartment3] → Glyceraldehyde3-phosphate [cytoplasm] + NAD [cytoplasm] + Phosphate [cytoplasm]
   Genes: SAMN02745208_02161

15. D-Fructose-1,6-bisphosphate D-glyceraldehyde-3-phosphate-lyase (reversible) (R0008_REV_EXP_2)
   Glyceraldehyde3-phosphate [cytoplasm] + Glycerone-phosphate [cytoplasm] + 0.142705 prot-A0A8B4BY51 [unknownCompartment3] → D-Fructose1-6-bisphosphate [cytoplasm]
   Genes: SAMN02745208_02362

16. D-Fructose-1,6-bisphosphate D-glyceraldehyde-3-phosphate-lyase (R0008_EXP_2)
   D-Fructose1-6-bisphosphate [cytoplasm] + 0.142705 prot-A0A8B4BY51 [unknownCompartment3] → Glyceraldehyde3-phosphate [cytoplasm] + Glycerone-phosphate [cytoplasm]
   Genes: SAMN02745208_02362

17. Sedoheptulose-7-phosphate:D-glyceraldehyde-3-phosphate (R0033)
   Glyceraldehyde3-phosphate [cytoplasm] + Sedoheptulose7-phosphate [cytoplasm] + 0.166418 prot-A0A8B4BSP5 [unknownCompartment3] → D-Xylulose5-phosphate [cytoplasm] + Ribose-5-phosphate [cytoplasm]
   Genes: SAMN02745208_00274

18. D-Ribulose-5-phosphate 3-epimerase (reversible) (R0031_REV)
   D-Xylulose5-phosphate [cytoplasm] + 0.000913459 prot-A0A8B4BVM4 [unknownCompartment3] → D-Ribulose5-phosphate [cytoplasm]
   Genes: SAMN02745208_02215

19. D-Ribose-5-phosphate ketol-isomerase (reversible) (R0028_REV_EXP_1)
   D-Ribulose5-phosphate [cytoplasm] + 0.000131052 prot-A0A8B4BWY7 [unknownCompartment3] → Ribose-5-phosphate [cytoplasm]
   Genes: SAMN02745208_02265

20. ATP:D-ribose-5-phosphate pyrophosphotransferase (R0026)
   ATP [cytoplasm] + Ribose-5-phosphate [cytoplasm] + 14.7639 prot-A0A8B4BUQ3 [unknownCompartment3] → AMP [cytoplasm] + PRPP [cytoplasm]
   Genes: SAMN02745208_01025

21. ATP:D-ribose-5-phosphate pyrophosphotransferase (reversible) (R0026_REV)
   AMP [cytoplasm] + PRPP [cytoplasm] + 0.0313317 prot-A0A8B4BUQ3 [unknownCompartment3] → ATP [cytoplasm] + Ribose-5-phosphate [cytoplasm]
   Genes: SAMN02745208_01025

22. ATP:D-ribose 5-phosphotransferase (reversible) (R0027_REV_EXP_1)
   ADP [cytoplasm] + Ribose-5-phosphate [cytoplasm] + 0.20546 prot-A0A8B4BV84 [unknownCompartment3] → ATP [cytoplasm] + D-Ribose [cytoplasm]
   Genes: SAMN02745208_02116

23. ATP:D-ribose 5-phosphotransferase (R0027_EXP_1)
   ATP [cytoplasm] + D-Ribose [cytoplasm] + 0.20546 prot-A0A8B4BV84 [unknownCompartment3] → ADP [cytoplasm] + Ribose-5-phosphate [cytoplasm]
   Genes: SAMN02745208_02116

24. ATP:D-ribose 5-phosphotransferase (reversible) (R0027_REV_EXP_2)
   ADP [cytoplasm] + Ribose-5-phosphate [cytoplasm] + 0.212694 prot-A0A8B4BVP8 [unknownCompartment3] → ATP [cytoplasm] + D-Ribose [cytoplasm]
   Genes: SAMN02745208_02109

25. ATP:D-ribose 5-phosphotransferase (R0027_EXP_2)
   ATP [cytoplasm] + D-Ribose [cytoplasm] + 0.212694 prot-A0A8B4BVP8 [unknownCompartment3] → ADP [cytoplasm] + Ribose-5-phosphate [cytoplasm]
   Genes: SAMN02745208_02109

26. D-Ribose-5-phosphate ketol-isomerase (R0028_EXP_1)
   Ribose-5-phosphate [cytoplasm] + 0.000131052 prot-A0A8B4BWY7 [unknownCompartment3] → D-Ribulose5-phosphate [cytoplasm]
   Genes: SAMN02745208_02265

27. D-Ribose-5-phosphate ketol-isomerase (reversible) (R0028_REV_EXP_2)
   D-Ribulose5-phosphate [cytoplasm] + 8.42788e-05 prot-A0A8B4BXL7 [unknownCompartment3] → Ribose-5-phosphate [cytoplasm]
   Genes: SAMN02745208_03021

28. D-Ribose-5-phosphate ketol-isomerase (R0028_EXP_2)
   Ribose-5-phosphate [cytoplasm] + 8.42788e-05 prot-A0A8B4BXL7 [unknownCompartment3] → D-Ribulose5-phosphate [cytoplasm]
   Genes: SAMN02745208_03021

29. D-Ribulose-5-phosphate 3-epimerase (R0031)
   D-Ribulose5-phosphate [cytoplasm] + 0.000913459 prot-A0A8B4BVM4 [unknownCompartment3] → D-Xylulose5-phosphate [cytoplasm]
   Genes: SAMN02745208_02215

30. D-Xylulose 5-phosphate D-glyceraldehyde-3-phosphate-lyase (R0032)
   D-Xylulose5-phosphate [cytoplasm] + Phosphate [cytoplasm] + 0.0745681 prot-A0A8B4BX71 [unknownCompartment3] → Acetylphosphate [cytoplasm] + Glyceraldehyde3-phosphate [cytoplasm] + H2O [cytoplasm]
   Genes: SAMN02745208_02836

31. Acetyl-CoA:orthophosphate acetyltransferase (reversible) (R0098_REV)
   Acetylphosphate [cytoplasm] + CoA [cytoplasm] + 0.00187744 prot-A0A8B4BUC8 [unknownCompartment3] → Acetyl-CoA [cytoplasm] + Phosphate [cytoplasm]
   Genes: SAMN02745208_01828

32. Acetyl-CoA:D-glucosamine-1-phosphate N-acetyltransferase (R0088)
   Acetyl-CoA [cytoplasm] + D-Glucosamine1-phosphate [cytoplasm] + 0.0160623 prot-A0A8B4BRS2 [unknownCompartment3] → CoA [cytoplasm] + N-Acetyl-D-glucosamine1-phosphate [cytoplasm]
   Genes: SAMN02745208_01026

33. UTP:N-acetyl-alpha-D-glucosamine-1-phosphate uridylyltransferase (R0081)
   N-Acetyl-D-glucosamine1-phosphate [cytoplasm] + UTP [cytoplasm] + 3.88133 prot-A0A8B4BRS2 [unknownCompartment3] → PPi [cytoplasm] + UDP-N-acetylglucosamine [cytoplasm]
   Genes: SAMN02745208_01026

34. Phosphoenolpyruvate:UDP-N-acetyl-D-glucosamine (R0082_EXP_1)
   Phosphoenolpyruvate [cytoplasm] + UDP-N-acetylglucosamine [cytoplasm] + 2.66725 prot-A0A8B4BYY5 [unknownCompartment3] → Phosphate [cytoplasm] + UDP-N-acetylglucosamine-enolpyruvate [cytoplasm]
   Genes: SAMN02745208_02690

35. UDP-N-acetylmuramate:NADP+ oxidoreductase (R0087)
   H+ [cytoplasm] + NADPH [cytoplasm] + UDP-N-acetylglucosamine-enolpyruvate [cytoplasm] + 4.36464 prot-A0A8B4BW04 [unknownCompartment3] → NADP [cytoplasm] + UDP-MurNAc [cytoplasm]
   Genes: SAMN02745208_02099

36. UDP-N-acetylmuramate:L-alanine ligase (ADP-forming) (R0368)
   ATP [cytoplasm] + L-Alanine [cytoplasm] + UDP-MurNAc [cytoplasm] + 13.6567 prot-A0A8B4BQU0 [unknownCompartment3] → ADP [cytoplasm] + Phosphate [cytoplasm] + UDP-N-acetylmuramoyl-L-alanine [cytoplasm]
   Genes: SAMN02745208_00209

37. UDP-N-acetylmuramoyl-L-alanine:D-glutamate ligase(ADP-forming) (R0367)
   ATP [cytoplasm] + D-Glutamate [cytoplasm] + UDP-N-acetylmuramoyl-L-alanine [cytoplasm] + 1.77704 prot-A0A8B4BR92 [unknownCompartment3] → ADP [cytoplasm] + Phosphate [cytoplasm] + UDP-N-acetylmuramoyl-L-alanyl-D-glutamate [cytoplasm]
   Genes: SAMN02745208_00375

38. UDP-N-acetylmuramoyl-L-alanyl-D-glutamate:meso-2,6- (R0436)
   ATP [cytoplasm] + UDP-N-acetylmuramoyl-L-alanyl-D-glutamate [cytoplasm] + meso-2-6-Diaminopimelate [cytoplasm] + 11.5169 prot-A0A8B4BSZ4 [unknownCompartment3] → ADP [cytoplasm] + Phosphate [cytoplasm] + UDP-N-acetylmuramoyl-L-alanyl-D-gamma-glutamyl-meso-2-6-diaminopimelate [cytoplasm]
   Genes: SAMN02745208_00378

39. UDP-N-acetylmuramoyl-L-alanyl-D-glutamyl-meso-2,6- (R0440)
   ATP [cytoplasm] + D-Ala-D-Ala [cytoplasm] + UDP-N-acetylmuramoyl-L-alanyl-D-gamma-glutamyl-meso-2-6-diaminopimelate [cytoplasm] + 8.31363 prot-A0A8B4BWV8 [unknownCompartment3] → ADP [cytoplasm] + Phosphate [cytoplasm] + UDP-N-acetylmuramoyl-L-alanyl-D-glutamyl-meso-2,6-diaminopimeloyl-D-alanyl-D-alanine [cytoplasm]
   Genes: SAMN02745208_02234

40. UDPMurAc(oyl-L-Ala-D-gamma-Glu-L-Lys-D-Ala-D-Ala):undecaprenyl- (R0495)
   Undecaprenylphosphate [cytoplasm] + UDP-N-acetylmuramoyl-L-alanyl-D-glutamyl-meso-2,6-diaminopimeloyl-D-alanyl-D-alanine [cytoplasm] + 1.84876 prot-A0A8B4BQT3 [unknownCompartment3] → UMP [cytoplasm] + Undecaprenyl-diphospho-N-acetylmuramoyl-L-alanyl-D-glutamyl-meso-2,6-diaminopimeloyl-D-alanyl-D-alanine [cytoplasm]
   Genes: SAMN02745208_00376

41. ATP:UMP phosphotransferase (R0285)
   ATP [cytoplasm] + UMP [cytoplasm] + 0.013303 prot-A0A8B4BS82 [unknownCompartment3] → ADP [cytoplasm] + UDP [cytoplasm]
   Genes: SAMN02745208_00101

42. UDP-N-acetylmuramoyl-L-alanyl-D-glutamyl-meso-2,6-diaminopimelyl-D-alanyl-D-alanine:di-trans,poly-cis-undecaprenyl phosphate phospho-N-acetylmuramoyl-pentapeptide-transferase (reversible) (R0738_REV)
   MurAc [cytoplasm] + UMP [cytoplasm] + 1.84876 prot-A0A8B4BQT3 [unknownCompartment3] → UDPMurNAc [cytoplasm] + Undecaprenylphosphate [cytoplasm]
   Genes: SAMN02745208_00376

43. UDP-N-acetylmuramoyl-L-alanyl-D-glutamyl-meso-2,6-diaminopimelyl-D-alanyl-D-alanine:di-trans,poly-cis-undecaprenyl phosphate phospho-N-acetylmuramoyl-pentapeptide-transferase (R0738)
   UDPMurNAc [cytoplasm] + Undecaprenylphosphate [cytoplasm] + 1.84876 prot-A0A8B4BQT3 [unknownCompartment3] → MurAc [cytoplasm] + UMP [cytoplasm]
   Genes: SAMN02745208_00376

44. UDP-N-acetylglucosamine--N-acetylmuramyl-(pentapeptide) pyrophosphoryl-undecaprenol N-acetylglucosamine transferase (R0739)
   MurAc [cytoplasm] + UDP-N-acetylglucosamine [cytoplasm] + 12.0355 prot-A0A8B4BRA0 [unknownCompartment3] → UDP [cytoplasm] + Undecaprenyl-diphospho-N-acetylmuramoyl-(N-acetylglucosamine)-L-alanyl-gamma-D-glutamyl-L-lysyl-D-alanyl-D-alanine [cytoplasm]
   Genes: SAMN02745208_00373

45. UDP-N-acetylglucosaminemdashundecaprenyl-phosphate N-acetylglucosaminephosphotransferase;undecaprenyl-phosphate N-acetylglucosaminyl 1-phosphate transferase (R0765)
   UDP-N-acetylglucosamine [cytoplasm] + Undecaprenylphosphate [cytoplasm] + 8.70347 prot-A0A8B4BTE6 [unknownCompartment3] → N-Acetyl-D-glucosaminyldiphosphoundecaprenol [cytoplasm] + UMP [cytoplasm]
   Genes: SAMN02745208_01490

46. N-acetylglucosaminyldiphosphoundecaprenol N-acetyl-beta-D-mannosaminyltransferase;UDP-N-acetylmannosamine transferase (R0733)
   N-Acetyl-D-glucosaminyldiphosphoundecaprenol [cytoplasm] + UDP-N-acetyl-D-mannosamine [cytoplasm] + 0.552083 prot-A0A8B4BSJ9 [unknownCompartment3] → N-Acetyl-beta-D-mannosaminyl-1-4-N-acetyl-D-glucosaminyldiphosphoundecaprenol [cytoplasm] + UDP [cytoplasm]
   Genes: SAMN02745208_01233

47. UDP-N-acetylglucosamine-N-acetylmuramyl-(pentapeptide)pyrophosphoryl-undecaprenol N-acetylglucosamine transferase (R0493)
   UDP-N-acetylglucosamine [cytoplasm] + Undecaprenyl-diphospho-N-acetylmuramoyl-L-alanyl-D-glutamyl-meso-2,6-diaminopimeloyl-D-alanyl-D-alanine [cytoplasm] + 12.0355 prot-A0A8B4BRA0 [unknownCompartment3] → UDP [cytoplasm] + Undecaprenyl-diphospho-N-acetylmuramoyl-(N-acetylglucosamine)-L-ala-D-glu-meso-2,6-diaminopimeloyl-D-ala-D-ala [cytoplasm]
   Genes: SAMN02745208_00373

48. Phosphoenolpyruvate:UDP-N-acetyl-D-glucosamine (R0082_EXP_2)
   Phosphoenolpyruvate [cytoplasm] + UDP-N-acetylglucosamine [cytoplasm] + 2.7283 prot-A0A8B4BV53 [unknownCompartment3] → Phosphate [cytoplasm] + UDP-N-acetylglucosamine-enolpyruvate [cytoplasm]
   Genes: SAMN02745208_02014

49. acetaldehyde:NAD+ oxidoreductase (CoA-acetylating) (R0097)
   Acetyl-CoA [cytoplasm] + H+ [cytoplasm] + NADH [cytoplasm] + 1.54312 prot-A0A8B4BUT8 [unknownCompartment3] → Acetaldehyde [cytoplasm] + CoA [cytoplasm] + NAD [cytoplasm]
   Genes: SAMN02745208_01345

50. Acetaldehyde:NAD+ oxidoreductase (reversible) (R0105_REV)
   Acetaldehyde [cytoplasm] + H2O [cytoplasm] + NAD [cytoplasm] + 0.0608854 prot-A0A8B4BWS1 [unknownCompartment3] → Acetate [cytoplasm] + H+ [cytoplasm] + NADH [cytoplasm]
   Genes: SAMN02745208_02379

51. N-Acetyl-D-glucosamine-6-phosphate amidohydrolase (reversible) (R0084_REV)
   Acetate [cytoplasm] + D-Glucosamine-phosphate [cytoplasm] + 0.00436824 prot-A0A8B4BUB9 [unknownCompartment3] → H2O [cytoplasm] + N-Acetyl-D-glucosamine-6-phosphate [cytoplasm]
   Genes: SAMN02745208_01496

52. N-Acetyl-D-glucosamine-6-phosphate amidohydrolase (R0084)
   H2O [cytoplasm] + N-Acetyl-D-glucosamine-6-phosphate [cytoplasm] + 0.00436824 prot-A0A8B4BUB9 [unknownCompartment3] → Acetate [cytoplasm] + D-Glucosamine-phosphate [cytoplasm]
   Genes: SAMN02745208_01496

53. Acetate:CoA ligase (AMP-forming) (R0099_EXP_1)
   ATP [cytoplasm] + Acetate [cytoplasm] + CoA [cytoplasm] + 0.00174784 prot-A0A8B4BT27 [unknownCompartment3] → AMP [cytoplasm] + Acetyl-CoA [cytoplasm] + PPi [cytoplasm]
   Genes: SAMN02745208_00170

54. Acetyl-CoA:orthophosphate acetyltransferase (R0098)
   Acetyl-CoA [cytoplasm] + Phosphate [cytoplasm] + 0.00216531 prot-A0A8B4BUC8 [unknownCompartment3] → Acetylphosphate [cytoplasm] + CoA [cytoplasm]
   Genes: SAMN02745208_01828

55. ATP:acetate phosphotransferase (reversible) (R0101_REV_EXP_1)
   ADP [cytoplasm] + Acetylphosphate [cytoplasm] + 0.00342627 prot-A0A8B4BSN4 [unknownCompartment3] → ATP [cytoplasm] + Acetate [cytoplasm]
   Genes: SAMN02745208_00163

56. Acetate:CoA ligase (AMP-forming) (R0099_EXP_2)
   ATP [cytoplasm] + Acetate [cytoplasm] + CoA [cytoplasm] + 0.00191356 prot-A0A8B4BT58 [unknownCompartment3] → AMP [cytoplasm] + Acetyl-CoA [cytoplasm] + PPi [cytoplasm]
   Genes: SAMN02745208_00201

57. Acetyl-CoA:acetyl-CoA C-acetyltransferase (R0100_EXP_1)
   2 Acetyl-CoA [cytoplasm] + 10.8839 prot-A0A8B4BUV8 [unknownCompartment3] → Acetoacetyl-CoA [cytoplasm] + CoA [cytoplasm]
   Genes: SAMN02745208_01843

58. Acetyl-CoA:acetyl-CoA C-acetyltransferase (reversible) (R0100_REV_EXP_1)
   Acetoacetyl-CoA [cytoplasm] + CoA [cytoplasm] + 2.28561e-06 prot-A0A8B4BUV8 [unknownCompartment3] → 2 Acetyl-CoA [cytoplasm]
   Genes: SAMN02745208_01843

59. Acetyl-CoA:acetyl-CoA C-acetyltransferase (R0100_EXP_2)
   2 Acetyl-CoA [cytoplasm] + 10.9519 prot-A0A8B4BSG3 [unknownCompartment3] → Acetoacetyl-CoA [cytoplasm] + CoA [cytoplasm]
   Genes: SAMN02745208_00991

60. Acetyl-CoA:acetyl-CoA C-acetyltransferase (reversible) (R0100_REV_EXP_2)
   Acetoacetyl-CoA [cytoplasm] + CoA [cytoplasm] + 2.29989e-06 prot-A0A8B4BSG3 [unknownCompartment3] → 2 Acetyl-CoA [cytoplasm]
   Genes: SAMN02745208_00991

61. Acetyl-CoA:acetyl-CoA C-acetyltransferase (R0100_EXP_3)
   2 Acetyl-CoA [cytoplasm] + 10.9016 prot-A0A8B4BYB3 [unknownCompartment3] → Acetoacetyl-CoA [cytoplasm] + CoA [cytoplasm]
   Genes: SAMN02745208_01978

62. Acetyl-CoA:acetyl-CoA C-acetyltransferase (reversible) (R0100_REV_EXP_3)
   Acetoacetyl-CoA [cytoplasm] + CoA [cytoplasm] + 2.28933e-06 prot-A0A8B4BYB3 [unknownCompartment3] → 2 Acetyl-CoA [cytoplasm]
   Genes: SAMN02745208_01978

63. Acetyl-CoA:acetyl-CoA C-acetyltransferase (R0100_EXP_4)
   2 Acetyl-CoA [cytoplasm] + 10.7963 prot-A0A8B4BX50 [unknownCompartment3] → Acetoacetyl-CoA [cytoplasm] + CoA [cytoplasm]
   Genes: SAMN02745208_01581

64. Acetyl-CoA:acetyl-CoA C-acetyltransferase (reversible) (R0100_REV_EXP_4)
   Acetoacetyl-CoA [cytoplasm] + CoA [cytoplasm] + 2.26722e-06 prot-A0A8B4BX50 [unknownCompartment3] → 2 Acetyl-CoA [cytoplasm]
   Genes: SAMN02745208_01581

65. 3-Carboxy-3-hydroxy-4-methylpentanoate 3-methyl-2-oxobutanoate-lyase (R0106)
   3-Methyl-2-oxobutanoate [cytoplasm] + Acetyl-CoA [cytoplasm] + H2O [cytoplasm] + 0.0345414 prot-A0A8B4BQR5 [unknownCompartment3] → 2-Isopropylmalate [cytoplasm] + CoA [cytoplasm]
   Genes: SAMN02745208_00706

66. 2-Isopropylmalate hydro-lyase (R0411)
   2-Isopropylmalate [cytoplasm] + 0.163309 prot-A0A8B4BRP3 [unknownCompartment3] + 0.375264 prot-A0A8B4BUI1 [unknownCompartment3] → 2-Isopropylmaleate [cytoplasm] + H2O [cytoplasm]
   Genes: SAMN02745208_00703 and SAMN02745208_00704

67. 2-Isopropylmalate hydro-lyase (reversible) (R0411_REV)
   2-Isopropylmaleate [cytoplasm] + H2O [cytoplasm] + 0.0132694 prot-A0A8B4BRP3 [unknownCompartment3] + 0.0304914 prot-A0A8B4BUI1 [unknownCompartment3] → 2-Isopropylmalate [cytoplasm]
   Genes: SAMN02745208_00703 and SAMN02745208_00704

68. (2S)-2-isopropylmalate hydro-lyase (2-isopropylmaleate-forming);AT2G43090.1 (reversible) (R0776_REV)
   2-Isopropylmalate [cytoplasm] + 0.163309 prot-A0A8B4BRP3 [unknownCompartment3] + 0.375264 prot-A0A8B4BUI1 [unknownCompartment3] → 3-Isopropylmalate [cytoplasm]
   Genes: SAMN02745208_00703 and SAMN02745208_00704

69. 3-Isopropylmalate hydro-lyase (R0412)
   3-Isopropylmalate [cytoplasm] + 0.108232 prot-A0A8B4BRP3 [unknownCompartment3] + 0.248703 prot-A0A8B4BUI1 [unknownCompartment3] → 2-Isopropylmaleate [cytoplasm] + H2O [cytoplasm]
   Genes: SAMN02745208_00703 and SAMN02745208_00704

70. 3-Isopropylmalate hydro-lyase (reversible) (R0412_REV)
   2-Isopropylmaleate [cytoplasm] + H2O [cytoplasm] + 0.0132694 prot-A0A8B4BRP3 [unknownCompartment3] + 0.0304914 prot-A0A8B4BUI1 [unknownCompartment3] → 3-Isopropylmalate [cytoplasm]
   Genes: SAMN02745208_00703 and SAMN02745208_00704

71. 3-Isopropylmalate:NAD+ oxidoreductase (R0415)
   3-Isopropylmalate [cytoplasm] + NAD [cytoplasm] + 0.394931 prot-A0A8B4BTW7 [unknownCompartment3] → 2-isopropyl-3-oxosuccinate [cytoplasm] + H+ [cytoplasm] + NADH [cytoplasm]
   Genes: SAMN02745208_00705

72. 2-Oxo-4-methyl-3-carboxypentanoate decarboxylation (R0403)
   2-isopropyl-3-oxosuccinate [cytoplasm] + 0.103346 prot-A0A8B4BTW7 [unknownCompartment3] → 4MOP [cytoplasm] + CO2 [cytoplasm]
   Genes: SAMN02745208_00705

73. L-leucine:NAD+ oxidoreductase(deaminating) (reversible) (R0399_REV)
   4MOP [cytoplasm] + H+ [cytoplasm] + NADH [cytoplasm] + NH3 [cytoplasm] + 0.03988 prot-A0A8B4BVY9 [unknownCompartment3] → H2O [cytoplasm] + L-Leucine [cytoplasm] + NAD [cytoplasm]
   Genes: SAMN02745208_01512

74. L-leucine:NAD+ oxidoreductase(deaminating) (R0399)
   H2O [cytoplasm] + L-Leucine [cytoplasm] + NAD [cytoplasm] + 1.11664 prot-A0A8B4BVY9 [unknownCompartment3] → 4MOP [cytoplasm] + H+ [cytoplasm] + NADH [cytoplasm] + NH3 [cytoplasm]
   Genes: SAMN02745208_01512

75. L-Leucine:2-oxoglutarate aminotransferase (reversible) (R0400_REV)
   4MOP [cytoplasm] + L-Glutamate [cytoplasm] + 0.0103217 prot-A0A8B4BUZ6 [unknownCompartment3] → 2-Oxoglutarate [cytoplasm] + L-Leucine [cytoplasm]
   Genes: SAMN02745208_02032

76. 2-Oxoglutarate:Thiamin diphosphate 2-oxidoreductase(decarboxylating (R0016)
   2-Oxoglutarate [cytoplasm] + TPP [cytoplasm] + 13.5473 prot-A0A8B4BTX8 [unknownCompartment3] → 3-Carboxy-1-hydroxypropyl-ThPP [cytoplasm] + CO2 [cytoplasm]
   Genes: SAMN02745208_00664

77. 3-Carboxy-1-hydroxypropyl-ThPP:lipoamde (R0023)
   3-Carboxy-1-hydroxypropyl-ThPP [cytoplasm] + Lipoamide [cytoplasm] + 4.70774 prot-A0A8B4BTX8 [unknownCompartment3] → S-Succinyldihydrolipoamide [cytoplasm] + TPP [cytoplasm]
   Genes: SAMN02745208_00664

78. succinyl-CoA:enzyme N6-(dihydrolipoyl)lysine S-succinyltransferase (reversible) (R0021_REV)
   CoA [cytoplasm] + S-Succinyldihydrolipoamide [cytoplasm] + 4.61594 prot-A0A8B4BQM4 [unknownCompartment3] → Dihydrolipoamide [cytoplasm] + Succinyl-CoA [cytoplasm]
   Genes: SAMN02745208_00663

79. Dihydrolipoamide:NAD+ oxidoreductase (R0018_EXP_1)
   Dihydrolipoamide [cytoplasm] + NAD [cytoplasm] + 0.0154273 prot-A0A8B4BRE6 [unknownCompartment3] → H+ [cytoplasm] + Lipoamide [cytoplasm] + NADH [cytoplasm]
   Genes: SAMN02745208_00426

80. Dihydrolipoamide:NAD+ oxidoreductase (reversible) (R0018_REV_EXP_1)
   H+ [cytoplasm] + Lipoamide [cytoplasm] + NADH [cytoplasm] + 0.0213701 prot-A0A8B4BRE6 [unknownCompartment3] → Dihydrolipoamide [cytoplasm] + NAD [cytoplasm]
   Genes: SAMN02745208_00426

81. Dihydrolipoamide:NAD+ oxidoreductase (R0018_EXP_2)
   Dihydrolipoamide [cytoplasm] + NAD [cytoplasm] + 0.0150235 prot-A0A8B4BTR5 [unknownCompartment3] → H+ [cytoplasm] + Lipoamide [cytoplasm] + NADH [cytoplasm]
   Genes: SAMN02745208_01573

82. Dihydrolipoamide:NAD+ oxidoreductase (reversible) (R0018_REV_EXP_2)
   H+ [cytoplasm] + Lipoamide [cytoplasm] + NADH [cytoplasm] + 0.0208106 prot-A0A8B4BTR5 [unknownCompartment3] → Dihydrolipoamide [cytoplasm] + NAD [cytoplasm]
   Genes: SAMN02745208_01573

83. Dihydrolipoamide:NAD+ oxidoreductase (R0018_EXP_3)
   Dihydrolipoamide [cytoplasm] + NAD [cytoplasm] + 0.0153325 prot-A0A8B4BTI3 [unknownCompartment3] → H+ [cytoplasm] + Lipoamide [cytoplasm] + NADH [cytoplasm]
   Genes: SAMN02745208_01511

84. Dihydrolipoamide:NAD+ oxidoreductase (reversible) (R0018_REV_EXP_3)
   H+ [cytoplasm] + Lipoamide [cytoplasm] + NADH [cytoplasm] + 0.0212387 prot-A0A8B4BTI3 [unknownCompartment3] → Dihydrolipoamide [cytoplasm] + NAD [cytoplasm]
   Genes: SAMN02745208_01511

85. succinyl-CoA:enzyme N6-(dihydrolipoyl)lysine S-succinyltransferase (R0021)
   Dihydrolipoamide [cytoplasm] + Succinyl-CoA [cytoplasm] + 2.78827 prot-A0A8B4BQM4 [unknownCompartment3] → CoA [cytoplasm] + S-Succinyldihydrolipoamide [cytoplasm]
   Genes: SAMN02745208_00663

86. 3-Carboxy-1-hydroxypropyl-ThPP:lipoamde (reversible) (R0023_REV)
   S-Succinyldihydrolipoamide [cytoplasm] + TPP [cytoplasm] + 10.6706 prot-A0A8B4BTX8 [unknownCompartment3] → 3-Carboxy-1-hydroxypropyl-ThPP [cytoplasm] + Lipoamide [cytoplasm]
   Genes: SAMN02745208_00664

87. 2-(alpha-Hydroxyethyl)thiamine diphosphate:lipoamide (R0022_EXP_1)
   2-Hydroxyethyl-ThPP [cytoplasm] + Lipoamide [cytoplasm] + 0.0205498 prot-A0A8B4BU27 [unknownCompartment3] + 0.0208768 prot-A0A8B4BX40 [unknownCompartment3] → S-Acetyldihydrolipoamide [cytoplasm] + TPP [cytoplasm]
   Genes: SAMN02745208_01570 and SAMN02745208_01571

88. acetyl-CoA:enzyme N6-(dihydrolipoyl)lysine S-acetyltransferase (R0020_EXP_1)
   CoA [cytoplasm] + S-Acetyldihydrolipoamide [cytoplasm] + 5.39259 prot-A0A8B4BTW1 [unknownCompartment3] → Acetyl-CoA [cytoplasm] + Dihydrolipoamide [cytoplasm]
   Genes: SAMN02745208_01508

89. Citrate oxaloacetate-lyase ((pro-3S)-CH2COO- -> acetyl-CoA) (R0109_EXP_1)
   Acetyl-CoA [cytoplasm] + H2O [cytoplasm] + Oxaloacetate [cytoplasm] + 0.0689704 prot-A0A8B4BQ77 [unknownCompartment3] → Citrate [cytoplasm] + CoA [cytoplasm]
   Genes: SAMN02745208_00144

90. citrate hydro-lyase (R0118)
   Citrate [cytoplasm] + 5.25797 prot-A0A8B4BRF4 [unknownCompartment3] → H2O [cytoplasm] + cis-Aconitate [cytoplasm]
   Genes: SAMN02745208_00597

91. citrate hydro-lyase (reversible) (R0118_REV)
   H2O [cytoplasm] + cis-Aconitate [cytoplasm] + 5.35908 prot-A0A8B4BRF4 [unknownCompartment3] → Citrate [cytoplasm]
   Genes: SAMN02745208_00597

92. aconitase (R0650)
   Citrate [cytoplasm] + 5.25797 prot-A0A8B4BRF4 [unknownCompartment3] → Isocitrate [cytoplasm]
   Genes: SAMN02745208_00597

93. Isocitrate:NADP+ oxidoreductase (decarboxylating) (R0019)
   Isocitrate [cytoplasm] + NADP [cytoplasm] + 0.050976 prot-A0A8B4BSL7 [unknownCompartment3] → H+ [cytoplasm] + NADPH [cytoplasm] + Oxalosuccinate [cytoplasm]
   Genes: SAMN02745208_00143

94. Oxalosuccinate:NADP+ oxidoreductase (decarboxylating) (R0013)
   Oxalosuccinate [cytoplasm] + 0.050976 prot-A0A8B4BSL7 [unknownCompartment3] → 2-Oxoglutarate [cytoplasm] + CO2 [cytoplasm]
   Genes: SAMN02745208_00143

95. beta-alanine:2-oxoglutarate aminotransferase (R0127)
   2-Oxoglutarate [cytoplasm] + beta-Alanine [cytoplasm] + 0.29002 prot-A0A8B4BRD9 [unknownCompartment3] → 3-Oxopropanoate [cytoplasm] + L-Glutamate [cytoplasm]
   Genes: SAMN02745208_00913

96. 3-Oxopropanoate:NAD+ oxidoreductase (decarboxylating, CoA-acetylating) (R0125)
   3-Oxopropanoate [cytoplasm] + CoA [cytoplasm] + NAD [cytoplasm] + 0.155287 prot_standard [unknownCompartment3] → Acetyl-CoA [cytoplasm] + CO2 [cytoplasm] + H+ [cytoplasm] + NADH [cytoplasm]

97. Citrate oxaloacetate-lyase ((pro-3S)-CH2COO- -> acetyl-CoA) (R0109_EXP_2)
   Acetyl-CoA [cytoplasm] + H2O [cytoplasm] + Oxaloacetate [cytoplasm] + 0.0697954 prot-A0A8B4BSX4 [unknownCompartment3] → Citrate [cytoplasm] + CoA [cytoplasm]
   Genes: SAMN02745208_01366

98. L-Malate glyoxylate-lyase (CoA-acetylating) (R0111)
   Acetyl-CoA [cytoplasm] + Glyoxylate [cytoplasm] + H2O [cytoplasm] + 0.109419 prot-A0A8B4BWA7 [unknownCompartment3] → CoA [cytoplasm] + L-Malate [cytoplasm]
   Genes: SAMN02745208_01305

99. Malate dehydrogenase (ubiquinone 8 as acceptor) (R0014)
   L-Malate [cytoplasm] + NAD [cytoplasm] + 0.00265167 prot-A0A8B4BPI5 [unknownCompartment3] → H+ [cytoplasm] + NADH [cytoplasm] + Oxaloacetate [cytoplasm]
   Genes: SAMN02745208_00142

100. Malate dehydrogenase (ubiquinone 8 as acceptor) (reversible) (R0014_REV)
   H+ [cytoplasm] + NADH [cytoplasm] + Oxaloacetate [cytoplasm] + 7.63226e-05 prot-A0A8B4BPI5 [unknownCompartment3] → L-Malate [cytoplasm] + NAD [cytoplasm]
   Genes: SAMN02745208_00142

101. (S)-Malate hydro-lyase (reversible) (R0017_REV)
   L-Malate [cytoplasm] + 0.0228163 prot-A0A8B4BQD0 [unknownCompartment3] → Fumarate [cytoplasm] + H2O [cytoplasm]
   Genes: SAMN02745208_00551

102. Succinate:(acceptor) oxidoreductase (reversible) (R0015_REV_EXP_1)
   Fumarate [cytoplasm] + Menaquinol-8 [cytoplasm] + 0.0719522 prot-A0A8B4BV48 [unknownCompartment3] → Menaquinone-8 [cytoplasm] + Succinate [cytoplasm]
   Genes: SAMN02745208_01767

103. Succinate:(acceptor) oxidoreductase (R0015_EXP_1)
   Menaquinone-8 [cytoplasm] + Succinate [cytoplasm] + 0.0691848 prot-A0A8B4BV48 [unknownCompartment3] → Fumarate [cytoplasm] + Menaquinol-8 [cytoplasm]
   Genes: SAMN02745208_01767

104. Succinate:(acceptor) oxidoreductase (reversible) (R0015_REV_EXP_2)
   Fumarate [cytoplasm] + Menaquinol-8 [cytoplasm] + 0.0318622 prot-A0A8B4BUN0 [unknownCompartment3] → Menaquinone-8 [cytoplasm] + Succinate [cytoplasm]
   Genes: SAMN02745208_01766

105. Succinate:(acceptor) oxidoreductase (R0015_EXP_2)
   Menaquinone-8 [cytoplasm] + Succinate [cytoplasm] + 0.0306368 prot-A0A8B4BUN0 [unknownCompartment3] → Fumarate [cytoplasm] + Menaquinol-8 [cytoplasm]
   Genes: SAMN02745208_01766

106. Succinate:(acceptor) oxidoreductase (reversible) (R0015_REV_EXP_3)
   Fumarate [cytoplasm] + Menaquinol-8 [cytoplasm] + 0.0254922 prot-A0A8B4BUP6 [unknownCompartment3] → Menaquinone-8 [cytoplasm] + Succinate [cytoplasm]
   Genes: SAMN02745208_01768

107. Succinate:(acceptor) oxidoreductase (R0015_EXP_3)
   Menaquinone-8 [cytoplasm] + Succinate [cytoplasm] + 0.0245118 prot-A0A8B4BUP6 [unknownCompartment3] → Fumarate [cytoplasm] + Menaquinol-8 [cytoplasm]
   Genes: SAMN02745208_01768

108. (S)-Malate hydro-lyase (R0017)
   Fumarate [cytoplasm] + H2O [cytoplasm] + 0.012301 prot-A0A8B4BQD0 [unknownCompartment3] → L-Malate [cytoplasm]
   Genes: SAMN02745208_00551

109. (S)-Malate:NADP+ oxidoreductase(oxaloacetate-decarboxylating) (R0096)
   L-Malate [cytoplasm] + NAD [cytoplasm] + 0.0939808 prot-A0A8B4BSD1 [unknownCompartment3] → CO2 [cytoplasm] + H+ [cytoplasm] + NADH [cytoplasm] + Pyruvate [cytoplasm]
   Genes: SAMN02745208_00151

110. (S)-Lactate:NAD+ oxidoreductase (R0004_EXP_1)
   H+ [cytoplasm] + NADH [cytoplasm] + Pyruvate [cytoplasm] + 0.00406342 prot-A0A8B4BV72 [unknownCompartment3] → L-Lactate [cytoplasm] + NAD [cytoplasm]
   Genes: SAMN02745208_01212

111. (R)-lactate hydro-lyase (adding N-acetyl-D-glucosamine 6-phosphate; N-acetylmuramate 6-phosphate-forming) (R0089)
   L-Lactate [cytoplasm] + N-Acetyl-D-glucosamine-6-phosphate [cytoplasm] + 1.53577 prot-A0A8B4BY29 [unknownCompartment3] → H2O [cytoplasm] + N-Acetylmuramate-6-phosphate [cytoplasm]
   Genes: SAMN02745208_02934

112. (R)-lactate hydro-lyase (adding N-acetyl-D-glucosamine 6-phosphate; N-acetylmuramate 6-phosphate-forming) (reversible) (R0089_REV)
   H2O [cytoplasm] + N-Acetylmuramate-6-phosphate [cytoplasm] + 1.53577 prot-A0A8B4BY29 [unknownCompartment3] → L-Lactate [cytoplasm] + N-Acetyl-D-glucosamine-6-phosphate [cytoplasm]
   Genes: SAMN02745208_02934

113. N-Acetyl-D-glucosamine 6-phosphate 2-epimerase (R0086)
   N-Acetyl-D-glucosamine-6-phosphate [cytoplasm] + 0.668914 prot-A0A8B4BRG2 [unknownCompartment3] → N-Acetyl-D-mannosamine-6-phosphate [cytoplasm]
   Genes: SAMN02745208_00933

114. N-Acetyl-D-glucosamine 6-phosphate 2-epimerase (reversible) (R0086_REV)
   N-Acetyl-D-mannosamine-6-phosphate [cytoplasm] + 0.668914 prot-A0A8B4BRG2 [unknownCompartment3] → N-Acetyl-D-glucosamine-6-phosphate [cytoplasm]
   Genes: SAMN02745208_00933

115. (S)-Lactate:NAD+ oxidoreductase (R0004_EXP_2)
   H+ [cytoplasm] + NADH [cytoplasm] + Pyruvate [cytoplasm] + 0.00423736 prot-A0A8B4BXX3 [unknownCompartment3] → L-Lactate [cytoplasm] + NAD [cytoplasm]
   Genes: SAMN02745208_02788

116. 2-dehydro-3-deoxy-D-gluconate-6-phosphate (R0054)
   Glyceraldehyde3-phosphate [cytoplasm] + Pyruvate [cytoplasm] + 555.739 prot-A0A8B4BVD2 [unknownCompartment3] → 2-Keto-3-deoxy-6-phosphogluconate [cytoplasm]
   Genes: SAMN02745208_02108

117. 2-dehydro-3-deoxy-D-gluconate-6-phosphate (reversible) (R0054_REV)
   2-Keto-3-deoxy-6-phosphogluconate [cytoplasm] + 0.0840556 prot-A0A8B4BVD2 [unknownCompartment3] → Glyceraldehyde3-phosphate [cytoplasm] + Pyruvate [cytoplasm]
   Genes: SAMN02745208_02108

118. Sedoheptulose-7-phosphate:D-glyceraldehyde-3-phosphate (R0035)
   Glyceraldehyde3-phosphate [cytoplasm] + Sedoheptulose7-phosphate [cytoplasm] + 0.284049 prot-A0A8B4BXD8 [unknownCompartment3] → D-Erythrose4-phosphate [cytoplasm] + D-fructose-6-phosphate [cytoplasm]
   Genes: SAMN02745208_02691

119. Sedoheptulose-7-phosphate:D-glyceraldehyde-3-phosphate (reversible) (R0035_REV)
   D-Erythrose4-phosphate [cytoplasm] + D-fructose-6-phosphate [cytoplasm] + 0.284049 prot-A0A8B4BXD8 [unknownCompartment3] → Glyceraldehyde3-phosphate [cytoplasm] + Sedoheptulose7-phosphate [cytoplasm]
   Genes: SAMN02745208_02691

120. D-Fructose 6-phosphate:D-glyceraldehyde-3-phosphate glycolaldehyde (R0037)
   D-fructose-6-phosphate [cytoplasm] + Glyceraldehyde3-phosphate [cytoplasm] + 4.17038 prot-A0A8B4BSP5 [unknownCompartment3] → D-Erythrose4-phosphate [cytoplasm] + D-Xylulose5-phosphate [cytoplasm]
   Genes: SAMN02745208_00274

121. Sedoheptulose 1,7-bisphosphate D-glyceraldehyde-3-phosphate-lyase (reversible) (R0036_REV_EXP_1)
   D-Erythrose4-phosphate [cytoplasm] + Glycerone-phosphate [cytoplasm] + 0.142705 prot-A0A8B4BY51 [unknownCompartment3] → D-Sedoheptulose-1-7-bisphosphate [cytoplasm]
   Genes: SAMN02745208_02362

122. Sedoheptulose 1,7-bisphosphate D-glyceraldehyde-3-phosphate-lyase (R0036_EXP_1)
   D-Sedoheptulose-1-7-bisphosphate [cytoplasm] + 0.142705 prot-A0A8B4BY51 [unknownCompartment3] → D-Erythrose4-phosphate [cytoplasm] + Glycerone-phosphate [cytoplasm]
   Genes: SAMN02745208_02362

123. Sedoheptulose 1,7-bisphosphate D-glyceraldehyde-3-phosphate-lyase (reversible) (R0036_REV_EXP_2)
   D-Erythrose4-phosphate [cytoplasm] + Glycerone-phosphate [cytoplasm] + 0.131486 prot-A0A8B4BYP2 [unknownCompartment3] → D-Sedoheptulose-1-7-bisphosphate [cytoplasm]
   Genes: SAMN02745208_02692

124. Sedoheptulose 1,7-bisphosphate D-glyceraldehyde-3-phosphate-lyase (R0036_EXP_2)
   D-Sedoheptulose-1-7-bisphosphate [cytoplasm] + 0.131486 prot-A0A8B4BYP2 [unknownCompartment3] → D-Erythrose4-phosphate [cytoplasm] + Glycerone-phosphate [cytoplasm]
   Genes: SAMN02745208_02692

125. D-Fructose 6-phosphate:D-glyceraldehyde-3-phosphate glycolaldehyde (reversible) (R0037_REV)
   D-Erythrose4-phosphate [cytoplasm] + D-Xylulose5-phosphate [cytoplasm] + 0.166418 prot-A0A8B4BSP5 [unknownCompartment3] → D-fructose-6-phosphate [cytoplasm] + Glyceraldehyde3-phosphate [cytoplasm]
   Genes: SAMN02745208_00274

126. rxn03644 (reversible) (R0053_REV_EXP_1)
   D-fructose-6-phosphate [cytoplasm] + 88.9025 prot-A0A8B4BXE5 [unknownCompartment3] → D-arabino-6-Phospho-hex-3-ulose [cytoplasm]
   Genes: SAMN02745208_02931

127. D-arabino-hex-3-ulose-6-phosphate formaldehyde-lyase (R0052_EXP_1)
   D-arabino-6-Phospho-hex-3-ulose [cytoplasm] + 0.0341632 prot-A0A8B4BXE5 [unknownCompartment3] → Formaldehyde [cytoplasm] + Ribose-5-phosphate [cytoplasm]
   Genes: SAMN02745208_02931

128. D-arabino-hex-3-ulose-6-phosphate formaldehyde-lyase  (reversible) (R0052_REV_EXP_1)
   Formaldehyde [cytoplasm] + Ribose-5-phosphate [cytoplasm] + 0.0341632 prot-A0A8B4BXE5 [unknownCompartment3] → D-arabino-6-Phospho-hex-3-ulose [cytoplasm]
   Genes: SAMN02745208_02931

129. D-arabino-hex-3-ulose-6-phosphate formaldehyde-lyase (R0052_EXP_2)
   D-arabino-6-Phospho-hex-3-ulose [cytoplasm] + 0.0274651 prot-A0A8B4BYZ8 [unknownCompartment3] → Formaldehyde [cytoplasm] + Ribose-5-phosphate [cytoplasm]
   Genes: SAMN02745208_02700

130. D-arabino-hex-3-ulose-6-phosphate formaldehyde-lyase  (reversible) (R0052_REV_EXP_2)
   Formaldehyde [cytoplasm] + Ribose-5-phosphate [cytoplasm] + 0.0274651 prot-A0A8B4BYZ8 [unknownCompartment3] → D-arabino-6-Phospho-hex-3-ulose [cytoplasm]
   Genes: SAMN02745208_02700

131. rxn03644 (R0053_EXP_1)
   D-arabino-6-Phospho-hex-3-ulose [cytoplasm] + 24.3585 prot-A0A8B4BXE5 [unknownCompartment3] → D-fructose-6-phosphate [cytoplasm]
   Genes: SAMN02745208_02931

132. rxn03644 (reversible) (R0053_REV_EXP_2)
   D-fructose-6-phosphate [cytoplasm] + 19.6887 prot-A0A8B4BYZ8 [unknownCompartment3] → D-arabino-6-Phospho-hex-3-ulose [cytoplasm]
   Genes: SAMN02745208_02700

133. rxn03644 (R0053_EXP_2)
   D-arabino-6-Phospho-hex-3-ulose [cytoplasm] + 8.80077 prot-A0A8B4BYZ8 [unknownCompartment3] → D-fructose-6-phosphate [cytoplasm]
   Genes: SAMN02745208_02700

134. D-Mannose-6-phosphate ketol-isomerase (reversible) (R0058_REV)
   D-fructose-6-phosphate [cytoplasm] + 0.000153275 prot-A0A8B4BTG5 [unknownCompartment3] → D-Mannose-6-phosphate [cytoplasm]
   Genes: SAMN02745208_01500

135. D-Mannose-6-phosphate ketol-isomerase (R0058)
   D-Mannose-6-phosphate [cytoplasm] + 0.000153275 prot-A0A8B4BTG5 [unknownCompartment3] → D-fructose-6-phosphate [cytoplasm]
   Genes: SAMN02745208_01500

136. L-Glutamine:D-fructose-6-phosphate aminotransferase (hexose (R0362_EXP_1)
   D-fructose-6-phosphate [cytoplasm] + L-Glutamine [cytoplasm] + 0.514155 prot-A0A8B4BXG8 [unknownCompartment3] → D-Glucosamine-phosphate [cytoplasm] + L-Glutamate [cytoplasm]
   Genes: SAMN02745208_02953

137. D-Glucosamine-6-phosphate ketol-isomerase(deaminating) (R0083)
   D-Glucosamine-phosphate [cytoplasm] + H2O [cytoplasm] + 0.00417083 prot-A0A8B4BTW3 [unknownCompartment3] → D-fructose-6-phosphate [cytoplasm] + NH3 [cytoplasm]
   Genes: SAMN02745208_01495

138. L-Glutamine:D-fructose-6-phosphate aminotransferase (hexose (R0362_EXP_2)
   D-fructose-6-phosphate [cytoplasm] + L-Glutamine [cytoplasm] + 0.526025 prot-A0A8B4BVE4 [unknownCompartment3] → D-Glucosamine-phosphate [cytoplasm] + L-Glutamate [cytoplasm]
   Genes: SAMN02745208_01874